# Cardiolipin Biosynthesis CL(18:0/18:2(9Z,12Z)/14:0/18:1(9Z)) (SMP0212635)

Organism: Homo sapiens
Category: Metabolite Pathway / Metabolic

## Summary
Cardiolipin (CL) is an important component of the inner mitochondrial membrane where it constitutes about 20% of the total lipid composition. It is essential for the optimal function of numerous enzymes that are involved in mitochondrial energy metabolism (Wikipedia). Cardiolipin biosynthesis occurs mainly in the mitochondria, but there also exists an alternative synthesis route for CDP-diacylglycerol that takes place in the endoplasmic reticulum. This second route may supplement this pathway. All membrane-localized enzymes are coloured dark green in the image. First, dihydroxyacetone phosphate (or glycerone phosphate) from glycolysis is used by the cytosolic enzyme glycerol-3-phosphate dehydrogenase [NAD(+)] to synthesize sn-glycerol 3-phosphate. Second, the mitochondrial outer membrane enzyme glycerol-3-phosphate acyltransferase esterifies an acyl-group to the sn-1 position of sn-glycerol 3-phosphate to form 1-acyl-sn-glycerol 3-phosphate (lysophosphatidic acid or LPA). Third, the enzyme 1-acyl-sn-glycerol-3-phosphate acyltransferase converts LPA into phosphatidic acid (PA or 1,2-diacyl-sn-glycerol 3-phosphate) by esterifying an acyl-group to the sn-2 position of the glycerol backbone. PA is then transferred to the inner mitochondrial membrane to continue cardiolipin synthesis. Fourth, magnesium-dependent phosphatidate cytidylyltransferase catalyzes the conversion of PA into CDP-diacylglycerol. Fifth, CDP-diacylglycerol--glycerol-3-phosphate 3-phosphatidyltransferase synthesizes phosphatidylglycerophosphate (PGP). Sixth, phosphatidylglycerophosphatase and protein-tyrosine phosphatase dephosphorylates PGP to form phosphatidylglycerol (PG). Last, cardiolipin synthase catalyzes the synthesis of cardiolipin by transferring a phosphatidyl group from a second CDP-diacylglycerol to PG. It requires a divalent metal cation cofactor.

## Proteins
Glycerol-3-phosphate dehydrogenase [NAD(+)], cytoplasmic (GPD1, P21695); 1-Acyl-sn-glycerol-3-phosphate acyltransferase epsilon (AGPAT5, Q9NUQ2); Phosphatidate cytidylyltransferase 2 (CDS2, O95674); CDP-diacylglycerol--glycerol-3-phosphate 3-phosphatidyltransferase, mitochondrial (PGS1, Q32NB8); Phosphatidylglycerophosphatase and protein-tyrosine phosphatase 1 (PTPMT1, Q8WUK0); Cardiolipin synthase (CRLS1, Q9UJA2); Glycerol-3-phosphate acyltransferase

## Genes in the diagram
GPAM

## Metabolites
CDP-DG(14:0/18:1(9Z)); CDP-DG(18:0/18:2(9Z,12Z)); Coenzyme A; Cytidine monophosphate; Cytidine triphosphate; Dihydroxyacetone phosphate; Glycerol 3-phosphate; Heptadecanoyl-CoA; Hydrogen Ion; Linoleoyl-CoA; LysoPA(18:0/0:0); NAD; NADH; PA(18:0/18:2(9Z,12Z)); PG(16:0/16:0); PGP(18:0/18:2(9Z,12Z)); Phosphate; Pyrophosphate; Water

## Reactions among these elements
1. Dihydroxyacetone phosphate + NADH => Glycerol 3-phosphate + NAD; enzyme: Glycerol-3-phosphate dehydrogenase [NAD(+)], cytoplasmic (GPD1)
2. LysoPA(18:0/0:0) + Linoleoyl-CoA => PA(18:0/18:2(9Z,12Z)) + Coenzyme A; enzyme: 1-Acyl-sn-glycerol-3-phosphate acyltransferase epsilon (AGPAT5)
3. Cytidine triphosphate + PA(18:0/18:2(9Z,12Z)) => Pyrophosphate + CDP-DG(18:0/18:2(9Z,12Z)); enzyme: Phosphatidate cytidylyltransferase 2 (CDS2)
4. CDP-DG(18:0/18:2(9Z,12Z)) + Glycerol 3-phosphate => PGP(18:0/18:2(9Z,12Z)) + Cytidine monophosphate; enzyme: CDP-diacylglycerol--glycerol-3-phosphate 3-phosphatidyltransferase, mitochondrial (PGS1)

## References
PMID 16678169, PMID 21173190, PMID 22409430, PMID 18238778, PMID 16460752, PMID 24549054, PMID 7772607, PMID 14702039, PMID 17974005